blankName (QuantitativeBiology/ai-hackathon-humangem): Sphingolipid metabolism
Organism: Homo sapiens
131 reactions and 130 genes.

1. Palmitoyl-CoA:L-serine C-palmitoyltransferase (decarboxylating), EC 2.3.1.50
   H+ + palmitoyl-CoA + serine -> 3-dehydrosphinganine + CO2 + CoA  (cytosol)
   Genes: SPTLC1 and SPTLC2 and SPTLC3
   Evidence: PMID 17023427, 9363775, 17331073, 11242114, 10722674, 12704216, 1317856

2. Sphinganine:NADP+ 3-oxidoreductase, EC 1.1.1.102
   3-dehydrosphinganine + H+ + NADPH -> NADP+ + sphinganine  (cytosol)
   Genes: KDSR
   Evidence: PMID 15328338, 1317856

3. ATP:sphinganine 1-phosphotransferase, EC 2.7.1.91
   ATP + sphinganine -> ADP + H+ + sphinganine-1-phosphate  (cytosol)
   Genes: SPHK2 or DBP or SPHK1
   Evidence: PMID 10947957, 10751414, 10802064, 11410609, 2061324

4. 3-sn-phosphatidate phosphohydrolase, EC 3.1.3.4
   H2O + sphinganine-1-phosphate -> Pi + sphinganine  (cytosol)
   Genes: PLPP1 or LPIN2 or LPIN3 or LPIN1 or PLPP2 or PLPP3
   Evidence: PMID 12411432, 12815058, 7575445

5. MAR00750, EC 2.3.1.24
   sphinganine + acyl-CoA pool -> CoA + dihydroceramide pool + H+  (cytosol)
   Genes: CERS4 or CERS5 or CERS2 or CERS3 or CERS6 or CERS1
   Evidence: PMID 16793762, 16100120, 18165233, 1317856, 9655376

6. dihydroceramide,ferrocytochrome b5:oxygen oxidoreductase (C4-hydroxylating), EC 1.14.-.-
   dihydroceramide pool + H+ + NADPH + O2 -> H2O + NADP+ + phytoceramide pool  (cytosol)
   Genes: DEGS1 or DEGS2
   Evidence: PMID 15063729

7. Phytoceramide amidohydrolase, EC 3.5.1.23
   H2O + phytoceramide pool -> phytosphingosine + fatty acid pool  (cytosol)
   Genes: ACER3 or ASAH1 or ACER1 or ACER2 or ASAH2
   Evidence: PMID 11356846

8. Sphingosine Kinase 1
   ATP + phytosphingosine -> ADP + H+ + Phytosphingosine-1-Phosphate  (cytosol)
   Genes: SPHK1

9. Sphingosine-1-Phosphate Lyase 1 (Phytosphingosine-1-Phosphate, Cytosol)
   Phytosphingosine-1-Phosphate -> ethanolamine-phosphate + 2-Hydroxyhexadecanal  (cytosol)

10. Sphinganine-1-phosphate pamlmitaldehyde-lyase, EC 4.1.2.27
   ethanolamine-phosphate + hexadecanal -> sphinganine-1-phosphate  (cytosol)
   Genes: SGPL1
   Evidence: PMID 8558101, 11018465, 2061324, 5432798

11. N-acylsphingosine amidohydrolase, EC 3.5.1.23
   dihydroceramide pool + H2O <-> sphinganine + fatty acid pool  (cytosol)
   Genes: ACER3 or ASAH1 or ACER1 or ACER2 or ASAH2
   Evidence: PMID 12133002, 4475632, 5810070

12. MAR00754, EC 1.14.-.-
   dihydroceramide pool + H+ + NADPH + O2 -> ceramide pool + 2 H2O + NADP+  (cytosol)
   Genes: DEGS1 or DEGS2
   Evidence: PMID 11937514, 9188692, 16137923, 9312549, 9677340, 8449895, 10880336, 10722759, 11937514, 8449895, 11937514, 10722759, 11937514, 8449895, 10880336, 10722759, 10880336

13. ceramide:phosphatidylcholine cholinephosphotransferase, EC 2.7.8.27
   ceramide pool + PC-LD pool -> 1,2-diacylglycerol-LD-PC pool + SM pool  (cytosol)
   Genes: SGMS2 or SGMS1
   Evidence: PMID 17449912, 14685263, 19233134, 4339164, 4817756, 17982138

14. Sphingomyelin cholinephosphohydrolase, EC 3.1.4.12
   H2O + SM pool -> ceramide pool + H+ + phosphocholine  (cytosol)
   Genes: SMPD3 or SMPD2 or SMPD4 or SMPD1 or ENPP7
   Evidence: PMID 10823942, 12885774, 37279

15. acyl-CoA:sphingosine N-acyltransferase, EC 2.3.1.24
   ceramide pool + CoA + H+ -> sphingosine + acyl-CoA pool  (cytosol)
   Genes: CERS4 or CERS5 or CERS2 or CERS3 or CERS6 or CERS1
   Evidence: PMID 17713573, 1317856, 9655376

16. ATP:sphingosine 1-phosphotransferase, EC 2.7.1.91
   ATP + sphingosine -> ADP + H+ + sphingosine-1-phosphate  (cytosol)
   Genes: SPHK2 or DBP or SPHK1
   Evidence: PMID 10947957, 10751414, 10802064, 11410609, 2061324

17. 3-sn-phosphatidate phosphohydrolase, EC 3.1.3.4
   H2O + sphingosine-1-phosphate -> Pi + sphingosine  (cytosol)
   Genes: PLPP1 or LPIN2 or LPIN3 or LPIN1 or PLPP2 or PLPP3
   Evidence: PMID 9705349

18. sphingosine-1-phosphate palmitaldehyde-lyase (phosphoethanolamine-forming), EC 4.1.2.27
   sphingosine-1-phosphate -> ethanolamine-phosphate + hexadecenal  (cytosol)
   Genes: SGPL1
   Evidence: PMID 18558101, 11018465, 2061324, 5432798

19. hexadecanal:NADP+ delta2-oxidoreductase, EC 1.3.1.27
   H+ + hexadecenal + NADPH -> hexadecanal + NADP+  (cytosol)

20. ATP:ceramide 1-phosphotransferase, EC 2.7.1.138
   ATP + ceramide pool -> ADP + ceramide-1P pool + H+  (cytosol)
   Genes: CERK
   Evidence: PMID 11956206

21. 3-sn-phosphatidate phosphohydrolase, EC 3.1.3.4
   ceramide-1P pool + H2O -> ceramide pool + Pi  (cytosol)
   Genes: PLPP1 or LPIN2 or PLPPR2 or PLPPR4 or PLPPR3 or LPIN3 or LPIN1 or PLPP2 or PLPP5 or PLPP3 or PLPP4
   Evidence: PMID 8403799

22. UDP-glucose:N-acylsphingosine D-glucosyltransferase, EC 2.4.1.80
   ceramide pool + UDP-glucose -> glucosylceramide pool + H+ + UDP  (cytosol)
   Genes: UGCG
   Evidence: PMID 10856719

23. D-Glucosyl-N-acylsphingosine glucohydrolase, EC 3.2.1.45
   glucosylceramide pool + H2O -> ceramide pool + glucose  (cytosol)
   Genes: GBA2 or GBA1 or GBA3
   Evidence: PMID 12133002, 4475632, 5810070

24. Ceramide Diffusion
   ceramide pool [extracellular] <-> ceramide pool [cytosol]

25. MAR08245
   H2O + SM pool -> sphingosylphosphorylcholine + fatty acid pool  (cytosol)

26. MAR08246, EC 3.1.4.12
   H2O + sphingosylphosphorylcholine -> H+ + phosphocholine + sphingosine  (cytosol)
   Genes: SMPD3 or SMPD2 or SMPD4 or SMPD1 or ENPP7

27. MAR08219
   dihydroceramide pool + NADP+ -> ceramide pool + H+ + NADPH  (cytosol)
   Genes: DEGS1 or DEGS2

28. MAR08220
   dihydroceramide pool + FAD -> ceramide pool + FADH2  (cytosol)
   Genes: DEGS1 or DEGS2

29. MAR03238
   dihydroceramide pool + H+ + NADH + O2 -> ceramide pool + 2 H2O + NAD+  (cytosol)
   Evidence: PMID 10722759, 10880336, 11937514, 8449895

30. Sphingolipid C-4 Hydroxylase (Des2)
   dihydroceramide pool + H+ + NADPH + O2 -> H2O + NADP+ + Phytoceramide  (cytosol)
   Genes: DEGS2

31. MAR00763, EC 2.7.8.3
   CDP-choline + ceramide pool <-> CMP + H+ + SM pool  (endoplasmic reticulum)
   Evidence: PMID 10856719, 13610834

32. 3-sn-phosphatidate phosphohydrolase, EC 3.1.3.4
   H2O + sphingosine-1-phosphate -> Pi + sphingosine  (extracellular)
   Genes: PLPP1 or PLPP2 or PLPP3
   Evidence: PMID 9705349

33. UDP-alpha-D-galactose:beta-D-glucosyl-(1<->1)-ceramide 4-beta-D-galactosyltransferase, EC 2.4.1.-
   glucosylceramide pool + UDP-galactose -> H+ + LacCer pool + UDP  (Golgi apparatus)
   Genes: B3GNT3

34. MAR08148, EC 2.4.1.228
   LacCer pool + UDP-galactose -> globotriaosylceramide + H+ + UDP  (Golgi apparatus)
   Genes: A4GALT

35. MAR08149, EC 2.4.1.79
   globotriaosylceramide + UDP-N-acetyl-D-galactosamine -> globoside + H+ + UDP  (Golgi apparatus)
   Genes: B3GALNT1

36. MAR08150, EC 2.4.1.-
   globoside + UDP-galactose -> galactosylgloboside + H+ + UDP  (Golgi apparatus)
   Genes: B3GALT5

37. MAR08151, EC 2.4.1.-
   galactosylgloboside + UDP-N-acetylglucosamine -> glcnac-gal-globoside + H+ + UDP  (Golgi apparatus)
   Genes: B3GNT3

38. MAR08152, EC 2.4.1.-
   glcnac-gal-globoside + UDP-galactose -> gal-glcnac-gal-globoside + H+ + UDP  (Golgi apparatus)
   Genes: B3GNT3

39. MAR08155, EC 2.4.99.4
   CMP-N-acetylneuraminate + galactosylgloboside -> CMP + H+ + sialyl-galactosylgloboside  (Golgi apparatus)
   Genes: ST3GAL1 or ST3GAL4 or ST3GAL2

40. MAR08156, EC 2.4.99.-
   CMP-N-acetylneuraminate + sialyl-galactosylgloboside -> CMP + H+ + sialyl(1,3)-sialyl(2,6)-galactosylgloboside  (Golgi apparatus)
   Genes: ST6GALNAC2

41. MAR08159, EC 2.4.99.-
   CMP-N-acetylneuraminate + sialyl-galactosylgloboside -> CMP + H+ + sialyl(2,3)-sialyl(2,6)-galactosylgloboside  (Golgi apparatus)
   Genes: ST6GALNAC2

42. MAR08162, EC 2.4.99.8
   CMP-N-acetylneuraminate + sialyl-galactosylgloboside -> CMP + disialylgalactosylgloboside + H+  (Golgi apparatus)
   Genes: ST8SIA1

43. MAR08221, EC 2.4.1.69
   galactosylgloboside + GDP-L-fucose -> fucosyl-galactosylgloboside + GDP + H+  (Golgi apparatus)
   Genes: FUT1 or FUT2

44. MAR08194, EC 2.4.1.-
   globoside + N-acetylgalactosamine -> beta-GalNAc-globoside + H2O  (Golgi apparatus)
   Genes: B3GNT3

45. MAR08198, EC 2.4.1.88
   globoside + UDP-N-acetyl-D-galactosamine -> alpha-GalNAc-globoside + H+ + UDP  (Golgi apparatus)
   Genes: GBGT1

46. MAR08249, EC 2.4.1.-
   globotriaosylceramide + UDP-galactose -> galthcrm heparan sulfate + H+ + UDP  (Golgi apparatus)
   Genes: B3GNT3

47. MAR08250, EC 2.4.1.-
   galthcrm heparan sulfate + UDP-galactose -> galgalthcrm heparan sulfate + H+ + UDP  (Golgi apparatus)
   Genes: B3GNT3

48. MAR08251, EC 2.4.1.-
   galgalthcrm heparan sulfate + UDP-galactose -> galgalgalthcrm heparan sulfate + H+ + UDP  (Golgi apparatus)
   Genes: B3GNT3

49. MAR08165, EC 2.4.1.92
   LacCer pool + UDP-N-acetyl-D-galactosamine -> GA2 + H+ + UDP  (Golgi apparatus)
   Genes: B4GALNT1

50. MAR08166, EC 2.4.1.62
   GA2 + UDP-galactose -> GA1 + H+ + UDP  (Golgi apparatus)
   Genes: B3GALT4

51. MAR08167, EC 2.4.99.4
   CMP-N-acetylneuraminate + GA1 -> CMP + GM1b + H+  (Golgi apparatus)
   Genes: ST3GAL1 or ST3GAL4 or ST3GAL2

52. MAR08168, EC 2.4.99.-, 2.4.99.7
   CMP-N-acetylneuraminate + GM1b -> CMP + GD1alpha + H+  (Golgi apparatus)
   Genes: ST6GALNAC5 or ST6GALNAC4 or ST6GALNAC6 or ST6GALNAC3

53. MAR08169, EC 2.4.99.-
   CMP-N-acetylneuraminate + GD1alpha -> CMP + GT1aalpha + H+  (Golgi apparatus)
   Genes: ST6GALNAC2

54. MAR08170, EC 2.4.99.-
   CMP-N-acetylneuraminate + GT1aalpha -> CMP + GQ1balpha + H+  (Golgi apparatus)
   Genes: ST6GALNAC2

55. MAR08171, EC 2.4.99.-
   CMP-N-acetylneuraminate + GM1b -> CMP + GD1c + H+  (Golgi apparatus)
   Genes: ST8SIA5
   Evidence: PMID 9199191

56. MAR08172, EC 2.4.99.-
   CMP-N-acetylneuraminate + GA2 -> CMP + GM2alpha + H+  (Golgi apparatus)
   Genes: ST6GALNAC2

57. MAR08173, EC 2.4.1.-
   GM2alpha + UDP-galactose -> GM1alpha + H+ + UDP  (Golgi apparatus)
   Genes: B3GNT3

58. MAR08174, EC 2.4.99.-
   CMP-N-acetylneuraminate + GM1alpha -> CMP + GD1beta + H+  (Golgi apparatus)
   Genes: ST6GALNAC2

59. MAR08184, EC 2.4.99.9
   CMP-N-acetylneuraminate + LacCer pool -> CMP + GM3 + H+  (Golgi apparatus)
   Genes: ST3GAL5

60. MAR08179
   CMP-N-acetylneuraminate + GM3 -> CMP + GD3 + H+  (Golgi apparatus)
   Genes: ST8SIA1

61. MAR08180, EC 2.4.99.-
   CMP-N-acetylneuraminate + GD3 -> CMP + GT3 + H+  (Golgi apparatus)
   Genes: ST8SIA5
   Evidence: PMID 9199191

62. MAR08192, EC 2.4.1.92
   GT3 + UDP-N-acetyl-D-galactosamine -> GT2 + H+ + UDP  (Golgi apparatus)
   Genes: B4GALNT1

63. MAR08187, EC 2.4.1.62
   GT2 + UDP-galactose -> GT1c + H+ + UDP  (Golgi apparatus)
   Genes: B3GALT4

64. MAR08176, EC 2.4.99.-
   CMP-N-acetylneuraminate + GT1c -> CMP + GQ1c + H+  (Golgi apparatus)
   Genes: ST6GALNAC2

65. MAR08177, EC 2.4.99.-
   CMP-N-acetylneuraminate + GQ1c -> CMP + GP1c + H+  (Golgi apparatus)
   Genes: ST8SIA5
   Evidence: PMID 1606358

66. MAR08183, EC 2.4.99.-
   CMP-N-acetylneuraminate + GQ1c -> CMP + GP1calpha + H+  (Golgi apparatus)
   Genes: ST8SIA5

67. MAR08228
   acetyl-CoA + GT3 -> 9-O-acetylated-GT3 + CoA  (Golgi apparatus)
   Genes: SLC33A1

68. MAR08191, EC 2.4.1.92
   GD3 + UDP-N-acetyl-D-galactosamine -> GD2 + H+ + UDP  (Golgi apparatus)
   Genes: B4GALNT1

69. MAR08186, EC 2.4.1.62
   GD2 + UDP-galactose -> GD1b + H+ + UDP  (Golgi apparatus)
   Genes: B3GALT4

70. MAR08189, EC 2.4.99.4
   CMP-N-acetylneuraminate + GD1b -> CMP + GT1b + H+  (Golgi apparatus)
   Genes: ST3GAL1 or ST3GAL4 or ST3GAL2

71. MAR08178, EC 2.4.99.-
   CMP-N-acetylneuraminate + GT1b -> CMP + GQ1balpha + H+  (Golgi apparatus)
   Genes: ST6GALNAC6

72. MAR08181, EC 2.4.99.-
   CMP-N-acetylneuraminate + GT1b -> CMP + GQ1b + H+  (Golgi apparatus)
   Genes: ST8SIA5
   Evidence: PMID 9199191

73. MAR08226
   acetyl-CoA + GD3 -> 9-O-acetylated-GD3 + CoA  (Golgi apparatus)
   Genes: SLC33A1

74. MAR08190, EC 2.4.1.92
   GM3 + UDP-N-acetyl-D-galactosamine -> GM2 + H+ + UDP  (Golgi apparatus)
   Genes: B4GALNT1

75. MAR08185, EC 2.4.1.62
   GM2 + UDP-galactose -> GM1 + H+ + UDP  (Golgi apparatus)
   Genes: B3GALT4

76. MAR08188, EC 2.4.99.4
   CMP-N-acetylneuraminate + GM1 -> CMP + GD1a + H+  (Golgi apparatus)
   Genes: ST3GAL1 or ST3GAL4 or ST3GAL2

77. MAR08175, EC 2.4.99.-
   CMP-N-acetylneuraminate + GD1a -> CMP + GT1aalpha + H+  (Golgi apparatus)
   Genes: ST6GALNAC6

78. MAR08182, EC 2.4.99.-
   CMP-N-acetylneuraminate + GD1a -> CMP + GT1a + H+  (Golgi apparatus)
   Genes: ST8SIA5
   Evidence: PMID 9199191

79. MAR08197
   beta-GalNAc-globoside + H+ + UDP -> globoside + UDP-N-acetyl-D-galactosamine  (lysosome)

80. MAR08201, EC 3.2.1.49
   alpha-GalNAc-globoside + H+ + UDP -> globoside + UDP-N-acetyl-D-galactosamine  (lysosome)
   Genes: NAGA

81. beta-D-Galactosyl-1,4-beta-D-glucosylceramide galactohydrolase, EC 3.2.1.23
   H2O + LacCer pool -> galactose + glucosylceramide pool  (lysosome)
   Genes: LCT and GLB1L and GLB1 and TMPPE

82. MAR08206, EC 2.8.2.11
   D-galactosyl-N-acylsphingosine + PAPS -> H+ + PAP + sulfatide galactocerebroside  (Golgi apparatus)
   Genes: GAL3ST1

83. MAR08209
   H2O + sulfatide galactocerebroside -> D-galactosyl-N-acylsphingosine + H+ + sulfate  (lysosome)
   Genes: ARSA

84. D-galactosyl-N-acylsphingosine galactohydrolase, EC 3.2.1.46
   D-galactosyl-N-acylsphingosine + H2O -> ceramide pool + galactose  (lysosome)
   Genes: GALC

85. N-Acylsphingosine amidohydrolase
   ceramide pool + H2O -> sphingosine + fatty acid pool  (lysosome)
   Genes: ASAH1

86. 3'-Phosphoadenylylsulfate:digalactosylceramide 3'-sulfotransferase, EC 2.8.2.11
   digalactosylceramide + PAPS -> digalactosylceramidesulfate + H+ + PAP  (Golgi apparatus)
   Genes: GAL3ST1

87. Digalactosylceramide galactohydrolase, EC 3.2.1.22
   digalactosylceramide + H2O -> D-galactosyl-N-acylsphingosine + galactose  (lysosome)
   Genes: GLA

88. MAR08224
   acetyl-CoA + GD3 -> 9-O-acetylated-GD3 + CoA  (cytosol)
   Genes: SLC33A1

89. MAR08227
   acetyl-CoA + GT3 -> 9-O-acetylated-GT3 + CoA  (cytosol)
   Genes: SLC33A1

90. 3-sn-phosphatidate phosphohydrolase, EC 3.1.3.-
   H2O + sphinganine-1-phosphate -> Pi + sphinganine  (endoplasmic reticulum)
   Genes: SGPP1

91. 3-sn-phosphatidate phosphohydrolase, EC 3.1.3.-
   H2O + sphingosine-1-phosphate -> Pi + sphingosine  (endoplasmic reticulum)
   Genes: SGPP1

92. Sphinganine-1-phosphate pamlmitaldehyde-lyase, EC 4.1.2.27
   sphinganine-1-phosphate -> ethanolamine-phosphate + hexadecanal  (endoplasmic reticulum)
   Genes: SGPL1

93. MAR08238, EC 4.1.2.27
   H2O + sphingosine-1-phosphate -> ethanolamine-phosphate + H+ + palmitate  (endoplasmic reticulum)
   Genes: SGPL1

94. UDP-glucose:N-acylsphingosine D-glucosyltransferase, EC 2.4.1.80
   ceramide pool + UDP-glucose -> glucosylceramide pool + H+ + UDP  (endoplasmic reticulum)
   Genes: UGCG

95. UDP-alpha-D-galactose:beta-D-glucosyl-(1<->1)-ceramide 4-beta-D-galactosyltransferase, EC 2.4.1.-
   glucosylceramide pool + UDP-galactose -> H+ + LacCer pool + UDP  (endoplasmic reticulum)
   Genes: GLT8D1 or B4GALT7 or PIGV or PIGB or POMGNT1 or B4GALT1 or UGGT2 or GALNT7 or B4GALT2 or A4GNT or B4GALT6 or PIGZ or GLT8D2 or B4GALT4 or GCNT7 or STT3A or UGGT1 or B4GALNT3 or PIGM or OGT or GBGT1 or B3GNT7 or B4GALT5 or B4GALT3 or B3GALT2 or B3GALNT2 or STT3B or B4GALNT2 or MGAT5B or B3GNT2 or B3GALT1 or FUT9 or POFUT3 or QTGAL or B3GNT4 or B3GNT5 or B3GNT8 or B3GNT3 or FUT7 or B4GALNT4 or B3GALT5 or B3GLCT or FUT4 or POFUT4 or B3GNT6 or GLT6D1 or B3GNT9 or ALG1L2
   Evidence: PMID 10856719

96. Beta-1, 4 N-Acetylgalactosaminyltransferase, EC 2.4.1.92
   UDP-N-acetyl-D-galactosamine + Galactosyl Glucosyl Ceramide -> GA2 + H+ + UDP  (Golgi apparatus)
   Genes: B4GALNT1
   Evidence: PMID 1601877, 8702839

97. Beta-Galactosidase, Lysosomal
   H2O + Ganglioside Gm1 -> galactose + GM2  (lysosome)
   Genes: CTSA or GALNS or GLB1 or GM2A or PSAP or NEU1

98. Hexosaminidase A, Lysosomal
   GM2 + H2O -> GM3 + N-acetylgalactosamine  (lysosome)
   Genes: HEXB and GM2A and HEXA

99. Sialidase, Lysosomal (Neu1)
   GM3 + H2O -> N-acetylneuraminate + Galactosyl Glucosyl Ceramide  (lysosome)
   Genes: CTSA and GALNS and GLB1 and NEU1

100. Beta-Galactosidase, Lysosomal
   H2O + GA1 -> galactose + GA2  (lysosome)
   Genes: CTSA or GALNS or GLB1 or GM2A or PSAP or NEU1

101. Hexosaminidase A;Lysosomal Or Hexosaminidase B;Lysosomal
   H2O + GA2 -> N-acetylgalactosamine + Galactosyl Glucosyl Ceramide  (lysosome)
   Genes: (HEXB and GM2A and HEXA) or (HEXB and GM2A)

102. Beta-Galactosidase, Lysosomal
   H2O + GD1b -> galactose + GD2  (lysosome)
   Genes: GLB1

103. Hexosaminidase A, Lysosomal
   H2O + GD2 -> N-acetylgalactosamine + GD3  (lysosome)
   Genes: HEXB and HEXA

104. Beta-Galactosidase Lysosomal
   H2O + GM1alpha -> galactose + GM2alpha  (lysosome)
   Genes: GLB1

105. Alpha-Galactosidase, Lysosomal
   globotriaosylceramide + H2O -> galactose + Galactosyl Glucosyl Ceramide  (lysosome)
   Genes: GLA and PSAP

106. Sialidase, Cytosol (Neu2)
   GD1a + H2O -> N-acetylneuraminate + Ganglioside Gm1  (cytosol)
   Genes: NEU2

107. Sialidase, Cytosol (Neu2)
   H2O + Ganglioside Gm1 -> GA1 + N-acetylneuraminate  (cytosol)
   Genes: NEU2

108. Sialidase, Cytosol (Neu2)
   GD1b + H2O -> N-acetylneuraminate + Ganglioside Gm1  (cytosol)
   Genes: NEU2

109. Sialidase, Plasma Membrane (Neu3)
   GD1c + H2O -> N-acetylneuraminate + GM1b  (extracellular)

110. Sialidase, Plasma Membrane (Neu3)
   H2O + GM1b -> N-acetylneuraminate + GA1  (extracellular)
   Genes: NEU3

111. Sialidase, Plasma Membrane (Neu3)
   H2O + GD1a -> N-acetylneuraminate + Ganglioside Gm1  (extracellular)
   Genes: NEU3

112. Sialidase, Plasma Membrane (Neu3)
   GQ1b + H2O -> N-acetylneuraminate + GT1b  (extracellular)
   Genes: NEU3

113. Sialidase, Plasma Membrane (Neu3)
   H2O + GT1b -> N-acetylneuraminate + GD1b  (extracellular)
   Genes: NEU3

114. Sialidase, Plasma Membrane (Neu3)
   H2O + GD1b -> N-acetylneuraminate + Ganglioside Gm1  (extracellular)
   Genes: NEU3

115. Sialidase, Plasma Membrane (Neu3)
   H2O + GD2 -> GM2 + N-acetylneuraminate  (extracellular)
   Genes: NEU3

116. Hexosaminidase A, Plasma Membrane
   H2O + GM2 -> N-acetylgalactosamine + GM3  (extracellular)
   Genes: HEXB and GM2A and HEXA

117. Sialidase, Plasma Membrane (Neu3)
   H2O + GM3 -> N-acetylneuraminate + Galactosyl Glucosyl Ceramide  (extracellular)
   Genes: NEU3

118. Beta-Galactosidase, Plasma Membrane
   H2O + Galactosyl Glucosyl Ceramide -> galactose + glucosylceramide pool  (extracellular)
   Genes: GLB1

119. MAR00766, EC 3.2.1.23
   galactose + glucosylceramide pool -> H2O + LacCer pool  (extracellular)
   Genes: LCT or GLB1L or GLB1
   Evidence: PMID 12133002, 4475632, 5810070

120. Beta-Glucosidase, Plasma Membrane (Gba2)
   glucosylceramide pool + H2O -> glucose + ceramide pool  (extracellular)
   Genes: GBA2

121. Sphingomyelin Synthase 2
   PC-LD pool + ceramide pool -> SM pool + 1,2-diacylglycerol-LD-PC pool  (extracellular)
   Genes: SGMS2

122. Alpha-N-Acetylneuraminate Alpha-2, 8-Sialyltransferase
   GM3 + CMP-N-acetylneuraminate -> CMP + H+ + GD3  (extracellular)
   Genes: ST8SIA4

123. Sialidase, Plasma Membrane (Neu3)
   H2O + GD3 -> N-acetylneuraminate + GM3  (extracellular)
   Genes: NEU3

124. Sialidase, Nucleus (Neu3 Or Neu1)
   H2O + GD1a -> N-acetylneuraminate + Ganglioside Gm1  (nucleus)
   Genes: NEU3 or NEU1

125. Sphingosine Kinase 2
   ATP + sphingosine -> ADP + H+ + sphingosine-1-phosphate  (nucleus)
   Genes: SPHK2

126. Sphingosine Kinase 2
   ATP + sphinganine -> ADP + H+ + sphinganine-1-phosphate  (nucleus)
   Genes: SPHK2

127. acyl-CoA:sphingosine N-acyltransferase, EC 3.5.1.23
   ceramide pool + CoA + H+ -> sphingosine + acyl-CoA pool  (Golgi apparatus)
   Genes: ASAH1 or ACER1 or ACER2 or ASAH2
   Evidence: PMID 16940153

128. ceramide:phosphatidylcholine cholinephosphotransferase, EC 2.7.8.27
   ceramide pool + PC-LD pool -> SM pool + 1,2-diacylglycerol-LD-PC pool  (Golgi apparatus)
   Genes: SGMS2 or SGMS1
   Evidence: PMID 17449912, 14976195, 14685263, 4339164, 4817756

129. Sphingomyelin cholinephosphohydrolase, EC 3.1.4.12
   H2O + SM pool -> ceramide pool + H+ + phosphocholine  (Golgi apparatus)
   Genes: SMPD3

130. Sphingomyelin Synthase
   ceramide pool + PC-LD pool -> SM pool + 1,2-diacylglycerol-LD-PC pool  (nucleus)

131. Neutral Sphingomyelinase
   H2O + SM pool -> H+ + ceramide pool + phosphocholine  (nucleus)
   Genes: SMPD3